Enterobacter-Hormaechei (paromita98/RECONSTRUCTION-OF-GENOME-SCALE-METABOLIC-MODEL): 5-aminoimidazole ribonucleotide biosynthesis I
Organism: Enterobacter hormaechei
5 reactions and 3 genes.

- H2O + L-Glutamine + PRPP -> PPi + H+ + L-Glutamate + 5-Phosphoribosylamine in the cytosol. 5-phosphoribosylamine:diphosphate phospho-alpha-D-ribosyltransferase (glutamate-amidating) (EC 2.4.2.14), encoded by NZ_CP035385_1_3316926_3315412.
- ATP + Glycine + 5-Phosphoribosylamine -> Phosphate + H+ + ADP + GAR in the cytosol. 5-Phospho-D-ribosylamine:glycine ligase (ADP-forming) (EC 6.3.4.13, 6.3.1.3), encoded by NZ_CP035385_1_272925_271645.
- 10-Formyltetrahydrofolate + GAR <-> H+ + Tetrahydrofolate + N-Formyl-GAR in the cytosol. 10-Formyltetrahydrofolate:5'-phosphoribosylglycinamide formyltransferase (EC 2.1.2.2), no gene assigned.
- H2O + ATP + L-Glutamine + N-Formyl-GAR -> Phosphate + H+ + ADP + L-Glutamate + 5'-Phosphoribosylformylglycinamidine in the cytosol. 5'-Phosphoribosylformylglycinamide:L-glutamine amido-ligase (ADP-forming) (EC 6.3.5.3), no gene assigned.
- ATP + 5'-Phosphoribosylformylglycinamidine -> Phosphate + H+ + ADP + AIR in the cytosol. 2-(Formamido)-N1-(5-phosphoribosyl)acetamidine cyclo-ligase (ADP-forming) (EC 6.3.3.1), encoded by NZ_CP035385_1_3422983_3424011.